Organism: Bos taurus
Category: Metabolic
Propagated by homology from PW036497

## Reactions and transport
1. NADH + Dihydroxyacetone phosphate + Hydrogen Ion => NAD + Glycerol 3-phosphate; enzyme: Glycerol-3-phosphate dehydrogenase [NAD(+)], cytoplasmic (GPD1)
2. Heneicosanoyl-CoA + Glycerol 3-phosphate => Coenzyme A + LPA(21:0/0:0); enzyme: Dihydroxyacetone phosphate acyltransferase (GNPAT)
3. Transport: LPA(21:0/0:0) [Mitochondrial Outer Membrane] => LPA(21:0/0:0) [Endoplasmic Reticulum Membrane]
4. Anteisoheptadecanoyl-CoA + LPA(21:0/0:0) => Coenzyme A + PA(21:0/a-17:0); enzyme: 1-acyl-sn-glycerol-3-phosphate acyltransferase alpha (AGPAT1)
5. Water + PA(21:0/a-17:0) => DG(21:0/a-17:0/0:0) + Phosphate; enzyme: Lipin 1 (LPIN1)
6. DG(21:0/a-17:0/0:0) + Isotetradecanoyl-CoA => Coenzyme A + TG(21:0/a-17:0/i-14:0); enzyme: Diacylglycerol O-acyltransferase 1 (DGAT1)

## Linked pathways
Glycolysis via Dihydroxyacetone phosphate

## Proteins
Glycerol-3-phosphate dehydrogenase [NAD(+)], cytoplasmic (GPD1, Q5EA88); Dihydroxyacetone phosphate acyltransferase (GNPAT, A4IF87); Lipin 1 (LPIN1, E1BPE8); Diacylglycerol O-acyltransferase 1 (DGAT1, Q8MK44); 1-acyl-sn-glycerol-3-phosphate acyltransferase alpha (AGPAT1, Q95JH2)

## Metabolites
Anteisoheptadecanoyl-CoA; Coenzyme A; DG(21:0/a-17:0/0:0); Dihydroxyacetone phosphate; Glycerol 3-phosphate; Heneicosanoyl-CoA; Hydrogen Ion; Isotetradecanoyl-CoA; LPA(21:0/0:0); NAD; NADH; PA(21:0/a-17:0); Phosphate; TG(21:0/a-17:0/i-14:0); Water

## Description
A triglyceride (TG, triacylglycerol, TAG, or triacylglyceride) is an ester derived from glycerol and three fatty acids. Triglycerides are the main constituents of body fat in humans and other animals, as well as vegetable fat. They are also present in the blood to enable the bidirectional transference of adipose fat and blood glucose from the liver, and are a major component of human skin oils (Wikipedia). De novo biosynthesis of triglycerides is also known as the phosphatidic acid pathway, and it is mainly associated with the liver and adipose tissue. All membrane-localized enzymes are coloured dark green in the image. First, dihydroxyacetone phosphate (or glycerone phosphate) from glycolysis is used by the cytosolic enzyme glycerol-3-phosphate dehydrogenase [NAD(+)] to synthesize sn-glycerol 3-phosphate. Second, the mitochondrial outer membrane enzyme glycerol-3-phosphate acyltransferase esterifies an acyl-group to the sn-1 position of sn-glycerol 3-phosphate to form 1-acyl-sn-glycerol 3-phosphate (lysophosphatidic acid or LPA). The next three steps are localized to the endoplasmic reticulum membrane. The enzyme 1-acyl-sn-glycerol-3-phosphate acyltransferase converts LPA into phosphatidic acid (1,2-diacyl-sn-glycerol 3-phosphate) by esterifying an acyl-group to the sn-2 position of the glycerol backbone. Next, magnesium-dependent phosphatidate phosphatase catalyzes the conversion of phosphatidic acid into diacylglycerol. Last, the enzyme diacylglycerol O-acyltransferase synthesizes triacylglycerol from diacylglycerol and a fatty acyl-CoA.

## References
PMID 8944226

Pathway: De Novo Triacylglycerol Biosynthesis TG(21:0/a-17:0/i-14:0) (SMP0109645, PW110688)